One carbon pool by folate in Helicobacter pylori (strain India7)
Subsystem of Path2Models BMID000000142731, a genome-scale metabolic model of Helicobacter pylori (strain India7). It holds 9 reactions and 5 genes.
The model assigns no subsystems; reactions are grouped by the KEGG pathway of their KEGG reaction, so a group may be only a fragment of its pathway. Arrows are two-way because the pipeline did not curate directions.

- H(+) + (6R)-5,10-methylenetetrahydrofolate + dUMP + NADPH ⇌ dTMP + NADP(+) + (6S)-5,6,7,8-tetrahydrofolate in the intracellular. 5,10-methylenetetrahydrofolate,NADPH:dUMP C-methyltransferase (EC 2.1.1.148), encoded by HPIN_07455.
- (6R)-5,10-methylenetetrahydrofolate + NADP(+) ⇌ (6R)-5,10-methenyltetrahydrofolate + NADPH in the intracellular. 5,10-methylenetetrahydrofolate:NADP+ oxidoreductase (EC 1.5.1.5), encoded by HPIN_03990.
- H2O + (6R)-5,10-methenyltetrahydrofolate ⇌ H(+) + 10-formyltetrahydrofolate(2-) in the intracellular. 5,10-Methenyltetrahydrofolate 5-hydrolase (decyclizing) (EC 3.5.4.9, 6.3.4.3), encoded by HPIN_03990.
- H2O + 10-formyltetrahydrofolate(2-) ⇌ H(+) + formate + (6S)-5,6,7,8-tetrahydrofolate in the intracellular. 10-Formyltetrahydrofolate amidohydrolase (EC 3.5.1.10), encoded by HPIN_07960.
- (6R)-5,10-methylenetetrahydrofolate + H2O + glycine ⇌ L-serine + (6S)-5,6,7,8-tetrahydrofolate in the intracellular. 5,10-Methylenetetrahydrofolate:glycine hydroxymethyltransferase (EC 2.1.2.1), encoded by HPIN_06220.
- (6S)-5,6,7,8-tetrahydrofolate + N-formylmethionyl-tRNA(fMet) ⇌ 10-formyltetrahydrofolate(2-) + Met-tRNA(Met) in the intracellular. 10-Formyltetrahydrofolate:L-methionyl-tRNA N-formyltransferase (EC 2.1.2.9), encoded by HPIN_05660.
- D-alanine zwitterion + (6R)-5,10-methylenetetrahydrofolate + H2O ⇌ 2-methylserine zwitterion + (6S)-5,6,7,8-tetrahydrofolate in the intracellular. 5,10-Methylenetetrahydrofolate:D-alanine 2-hydroxymethyltransferase (EC 2.1.2.7), encoded by HPIN_06220.
- NH4(+) + dihydrolipoylprotein + (6R)-5,10-methylenetetrahydrofolate ⇌ (6S)-5,6,7,8-tetrahydrofolate + S(8)-aminomethyldihydrolipoylprotein in the intracellular. S-aminomethyldihydrolipoylprotein:(6S)-tetrahydrofolate aminomethyltransferase (ammonia-forming) (EC 2.1.2.10), encoded by HPIN_06220.
- (6R)-5,10-methylenetetrahydrofolate + NAD(+) ⇌ NADH(2-) + (6R)-5,10-methenyltetrahydrofolate in the intracellular. 5,10-methylenetetrahydrofolate:NAD+ oxidoreductase (EC 1.5.1.15, 1.5.1.5), encoded by HPIN_03990.

Genes: HPIN_07455, HPIN_06220, HPIN_07960, HPIN_03990, HPIN_05660